CBE_2026 (Harry-Pollitt/cbe_draft_gem): Transport, Endoplasmic Reticular
Organism: an organism or community that the file does not name
4 reactions.
The model file names no subsystems; reactions are grouped by the subsystem or pathway that their identifiers have in BiGG, VMH, KEGG or MetaCyc, so a group may be only a fragment of its pathway.

Boundary reactions, extracellular space, leaves the system: N-Acetyl-D-mannosamine; L-Glutamate; Hexadecenoate (n-C16:1).
Boundary reactions, extracellular space, both ways: Phosphate.